A KEGG organism pathway
Organism: Bacillus sp. N1-1 (Prokaryotes > Bacteria > Bacilli > Bacillus)
Projected from a reference pathway through KEGG orthologs, so not all of it need apply to this organism.
Only part of this genome's gene assignments is listed here.

Genes:
* flgB (GNK04_22035): flagellar basal-body rod protein FlgB [K02387]
* flgC (GNK04_22030): flagellar basal-body rod protein FlgC [K02388]
* flgK (GNK04_22055): flagellar hook-associated protein 1 [K02396]
* flgM (GNK04_22065): negative regulator of flagellin synthesis FlgM [K02398]
* flhA (GNK04_21930): flagellar biosynthesis protein FlhA [K02400]
* flhB (GNK04_21935): flagellar biosynthesis protein FlhB [K02401]
* hag (GNK04_22105): flagellin [K02406]
* fliD (GNK04_22095): flagellar hook-associated protein 2 [K02407]
* fliE (GNK04_22025): flagellar hook-basal body complex protein FliE [K02408]
* fliF (GNK04_22020): flagellar M-ring protein FliF [K02409]
* fliI (GNK04_22005): flagellum-specific ATP synthase [K02412; EC 7.4.2.8]
* fliM (GNK04_21965): flagellar motor switch protein FliM [K02416]
* fliP (GNK04_21950): flagellar biosynthesis protein FliP [K02419]
* fliQ (GNK04_21945): flagellar biosynthesis protein FliQ [K02420]
* motA (GNK04_22080): chemotaxis protein MotA [K02556]
* rpoD (GNK04_14980): RNA polymerase primary sigma factor [K03086]
* rpoN (GNK04_18965): RNA polymerase sigma-54 factor [K03092]

This pathway is Flagellar assembly - Bacillus sp. N1-1.
KEGG pathway bacn02040
Class: Cellular Processes > Cell motility
